TCA Cycle in Plasmodium falciparum 3D7
Subsystem of pfal_Ook (Chenmengpin/computational-biology), a genome-scale metabolic model of Plasmodium falciparum 3D7. It holds 11 reactions and 14 genes.

1. aconitase (half-reaction A, Citrate hydro-lyase), EC 4.2.1.3
   Citrate ⇌ cis-Aconitate + H2O  (cytosol)
   Genes: IRP

2. aconitase (half-reaction B, Isocitrate hydro-lyase), EC 4.2.1.3
   cis-Aconitate + H2O ⇌ Isocitrate  (cytosol)
   Genes: IRP

3. citrate synthase, reversible
   Acetyl-CoA + H2O + Oxaloacetate ⇌ Citrate + CoenzymeA + H+  (mitochondria)
   Genes: PF3D7_1022500 or PF3D7_0609200

4. aconitate hydratase, mitochondrial
   Citrate ⇌ cis-Aconitate + H2O  (mitochondria)
   Genes: IRP

5. aconitase (half-reaction B, Isocitrate hydro-lyase)
   cis-Aconitate + H2O ⇌ Isocitrate  (mitochondria)
   Genes: IRP

6. Isocitrate dehydrogenase (NADP+)
   Isocitrate + Nicotinamideadeninedinucleotidephosphate ⇌ 2-Oxoglutarate + CO2 + Nicotinamideadeninedinucleotidephosphate-reduced  (mitochondria)
   Genes: IDH

7. 2-oxoglutarate dehydrogenase, EC 1.2.1.52, 1.2.4.2, 1.8.1.4
   2-Oxoglutarate + CoenzymeA + Nicotinamideadeninedinucleotide → CO2 + Nicotinamideadeninedinucleotide-reduced + Succinyl-CoA  (mitochondria)
   Genes: ((KDH) or (BCKDHA)) and (PF3D7_1320800) and ((aLipDH) or (LPD1))

8. Succinate--CoA ligase (GDP-forming), EC 6.2.1.4
   CoenzymeA + GTP + Succinate ⇌ GDP + Phosphate + Succinyl-CoA  (mitochondria)
   Genes: (PF3D7_1437700 or SCS-beta) and SCS-alpha

9. Succinate--CoA ligase (ADP-forming), EC 6.2.1.5
   ATP + CoenzymeA + Succinate ⇌ ADP + Phosphate + Succinyl-CoA  (mitochondria)
   Genes: (PF3D7_1437700 or SCS-beta) and SCS-alpha

10. fumarase, mitochondrial, EC 4.2.1.2
   Fumarate + H2O ⇌ L-Malate  (mitochondria)
   Genes: FH

11. malate dehydrogenase, EC 1.1.1.299, 1.1.1.37
   L-Malate + Nicotinamideadeninedinucleotide ⇌ H+ + Nicotinamideadeninedinucleotide-reduced + Oxaloacetate  (cytosol)
   Genes: MDH

Genes: IRP, KDH, BCKDHA, PF3D7_1320800, aLipDH, LPD1, PF3D7_1022500, PF3D7_0609200, FH, IDH, MDH, PF3D7_1437700, SCS-beta, SCS-alpha